One subsystem of Path2Models BMID000000140842, a genome-scale metabolic model of Haemophilus influenzae (strain ATCC 51907 / DSM 11121 / KW20 / Rd): 23 reactions and 16 genes.
The model assigns no subsystems; reactions are grouped by the KEGG pathway of their KEGG reaction, so a group may be only a fragment of its pathway. Arrows are two-way because the pipeline did not curate directions.

- 2 H(+) + urea + H2O ⇌ CO(2) + 2 NH4(+) in the intracellular. Urea amidohydrolase (EC 3.5.1.5), encoded by HI0539 or HI0540 or HI0541.
- 2 H(+) + carbamoyl phosphate(2-) + ADP ⇌ CO(2) + NH4(+) + ATP in the intracellular. ATP:carbamate phosphotransferase (EC 2.7.2.2), encoded by HI0595.
- H(+) + L-ornithinium(1+) ⇌ putrescine + CO(2) in the intracellular. L-ornithine carboxy-lyase (putrescine-forming) (EC 4.1.1.17), encoded by HI0591.
- 3 H(+) + carbamoyl phosphate(2-) + 2 ADP + phosphate ⇌ CO(2) + NH4(+) + H2O + 2 ATP in the intracellular. Carbon-dioxide:ammonia ligase (ADP-forming,carbamate-phosphorylating) (EC 6.3.4.16), encoded by HI0595.
- H2O + NADP(+) + L-glutamate ⇌ H(+) + NH4(+) + 2-oxoglutarate + NADPH in the intracellular. L-Glutamate:NADP+ oxidoreductase (deaminating) (EC 1.4.1.13, 1.4.1.2, 1.4.1.3, 1.4.1.4), encoded by HI0189 or HI1617.
- 2-oxoglutarate + 4-hydroxy-L-glutamate(1-) ⇌ L-glutamate + D-4-hydroxy-2-oxoglutarate in the intracellular. L-erythro-4-hydroxyglutamate:2-oxoglutarate aminotransferase (EC 2.6.1.1, 2.6.1.23), encoded by HI1617.
- pyruvate + glyoxylate ⇌ D-4-hydroxy-2-oxoglutarate in the intracellular. D-4-Hydroxy-2-oxoglutarate glyoxylate-lyase (EC 4.1.1.3, 4.1.2.14, 4.1.3.16), encoded by HI0047.
- 4-hydroxy-L-glutamate(1-) + oxaloacetate ⇌ D-4-hydroxy-2-oxoglutarate + D-aspartate(1-) in the intracellular. D-Aspartate:2-oxoglutarate aminotransferase (EC 2.6.1.21), encoded by HI1617.
- H(+) + L-glutamine zwitterion + ADP + phosphate ⇌ NH4(+) + ATP + L-glutamate in the intracellular. L-Glutamate:ammonia ligase (ADP-forming) (EC 6.3.1.2), encoded by HI0865.
- ATP + L-glutamate ⇌ L-gamma-glutamyl phosphate(2-) + ADP in the intracellular. ATP:L-glutamate 5-phosphotransferase (EC 2.7.2.11), encoded by HI0900.
- H(+) + L-gamma-glutamyl phosphate(2-) + NADPH ⇌ L-glutamic 5-semialdehyde zwitterion + NADP(+) + phosphate in the intracellular. L-glutamate-5-semialdehyde:NADP+ 5-oxidoreductase (phosphorylating) (EC 1.2.1.41), encoded by HI1239.
- 2 H(+) + (S)-1-pyrroline-5-carboxylate + NADPH ⇌ L-proline + NADP(+) in the intracellular. L-Proline:NADP+ 5-oxidoreductase (EC 1.5.1.2), encoded by HI0307.
- H(+) + H(+) + NADPH + 1-pyrroline-3-hydroxy-5-carboxylate ⇌ NADP(+) + trans-4-hydroxy-L-proline zwitterion in the intracellular. trans-4-Hydroxy-L-proline:NADP+ 5-oxidoreductase (EC 1.5.1.12, 1.5.1.2), encoded by HI0307.
- H(+) + H(+) + NADH(2-) + 1-pyrroline-3-hydroxy-5-carboxylate ⇌ NAD(+) + trans-4-hydroxy-L-proline zwitterion in the intracellular. trans-4-Hydroxy-L-proline:NAD+ 5-oxidoreductase (EC 1.5.1.12, 1.5.1.2), encoded by HI0307.
- H(+) + FADH2 + 1-pyrroline-3-hydroxy-5-carboxylate ⇌ trans-4-hydroxy-L-proline zwitterion + FAD in the intracellular. trans-4-Hydroxy-L-proline:(acceptor) oxidoreductase (EC 1.5.-.-, 1.5.1.12, 1.5.99.8), encoded by HI0307.
- H(+) + H(+) + NADH(2-) + (S)-1-pyrroline-5-carboxylate ⇌ L-proline + NAD(+) in the intracellular. L-Proline:NAD+ 5-oxidoreductase (EC 1.5.1.2, 1.5.99.8), encoded by HI0307.
- H2O + NAD(+) + L-glutamate ⇌ H(+) + NADH(2-) + NH4(+) + 2-oxoglutarate in the intracellular. L-glutamate:NAD+ oxidoreductase (deaminating) (EC 1.4.1.2, 1.4.1.3, 1.4.1.4), encoded by HI0189 or HI1617.
- gamma-L-glutamylputrescinium(1+) + H2O + dioxygen ⇌ gamma-glutamyl-gamma-aminobutyraldehyde + NH4(+) + hydrogen peroxide in the intracellular. R07415 (EC 1.4.3.-), encoded by HI0499.
- H2O + L-glutamine zwitterion ⇌ NH4(+) + L-glutamate in the intracellular. L-Glutamine amidohydrolase (EC 1.4.1.13, 1.4.7.1, 3.5.1.2, 3.5.1.38, 4.3.3.6, 6.3.5.4, 6.3.5.5), encoded by HI0865.
- H(+) + AH2 + (S)-1-pyrroline-5-carboxylate ⇌ L-proline + an oxidized electron acceptor in the intracellular. L-proline:(acceptor) oxidoreductase (EC 1.5.99.8), encoded by HI0307.
- L-argininium(1+) + fumarate(2-) ⇌ (N(omega)-L-arginino)succinate(1-) in the intracellular. 2-(Nomega-L-arginino)succinate arginine-lyase (fumarate-forming) (EC 4.3.2.1), encoded by HI0811.
- H(+) + diphosphate(3-) + AMP + (N(omega)-L-arginino)succinate(1-) ⇌ L-citrulline zwitterion + ATP + L-aspartate(1-) in the intracellular. L-Citrulline:L-aspartate ligase (AMP-forming) (EC 6.3.4.5), encoded by HI1727.
- H(+) + L-citrulline zwitterion + phosphate ⇌ L-ornithinium(1+) + carbamoyl phosphate(2-) in the intracellular. Carbamoyl-phosphate:L-ornithine carbamoyltransferase (EC 2.1.3.3), encoded by HI0596.

Genes: HI0539, HI0540, HI0541, HI0595, HI1727, HI0811, HI0189, HI1617, HI0865, HI0596, HI0307, HI0047, HI0591, HI0900, HI1239, HI0499

Subsystem: Arginine and proline metabolism